Pentose phosphate pathway in an organism or community that the file does not name
Subsystem of iMF217_v2 (mfondi/CDKL5_recombinant_production), a genome-scale metabolic model of an organism or community that the file does not name. It holds 15 reactions and 14 genes.
The model file names no subsystems; reactions are grouped by the subsystem or pathway that their identifiers have in BiGG, VMH, KEGG or MetaCyc, so a group may be only a fragment of its pathway.

1. 2-Deoxy-D-ribose 1-phosphate 1,5-phosphomutase, EC 5.4.2.7
   deoxyribose-1-phosphate ⇌ deoxyribose-5-phosphate  (cytosol)
   Genes: PSHA_RS15260
   Note: KEGG_RID:R02749

2. 2-Deoxy-D-ribose-5-phosphate acetaldehyde-lyase, EC 4.1.2.4
   deoxyribose-5-phosphate ⇌ Acetaldehyde + Glyceraldehyde3-phosphate  (cytosol)
   Genes: PSHA_RS01050
   Note: KEGG_RID:R01066

3. Sedoheptulose-7-phosphate:D-glyceraldehyde-3-phosphate, EC 2.2.1.1
   Glyceraldehyde3-phosphate + Sedoheptulose7-phosphate ⇌ ribose-5-phosphate + D-Xylulose5-phosphate  (cytosol)
   Genes: PSHA_RS03280
   Note: KEGG_RID:R01641

4. ATP:D-ribose-5-phosphate pyrophosphotransferase, EC 2.7.6.1
   ATP + ribose-5-phosphate → AMP + PRPP  (cytosol)
   Genes: PSHA_RS05190
   Note: KEGG_RID:R01049

5. D-Ribose-5-phosphate ketol-isomerase, EC 5.3.1.6
   ribose-5-phosphate ⇌ D-Ribulose5-phosphate  (cytosol)
   Genes: PSHA_RS03260
   Note: KEGG_RID:R01056

6. D-Ribulose-5-phosphate 3-epimerase, EC 5.1.3.1
   D-Ribulose5-phosphate ⇌ D-Xylulose5-phosphate  (cytosol)
   Genes: PSHA_RS13330
   Note: KEGG_RID:R01529
PROTEIN_CLASS:5.1.3.1

7. D-Ribose 1,5-phosphomutase, EC 5.4.2.2, 5.4.2.7
   Ribose 1-phosphate ⇌ ribose-5-phosphate  (cytosol)
   Genes: PSHA_RS15260
   Note: KEGG_RID:R01057
PROTEIN_CLASS:5.4.2.7

8. Sedoheptulose-7-phosphate:D-glyceraldehyde-3-phosphate, EC 2.2.1.2
   Glyceraldehyde3-phosphate + Sedoheptulose7-phosphate ⇌ D-fructose-6-phosphate + D-Erythrose4-phosphate  (cytosol)
   Genes: PSHA_RS12600
   Note: KEGG_RID:R01827

9. 2-dehydro-3-deoxy-D-gluconate-6-phosphate, EC 4.1.2.-, 4.1.2.14
   2-Keto-3-deoxy-6-phosphogluconate ⇌ Pyruvate + Glyceraldehyde3-phosphate  (cytosol)
   Genes: PSHA_RS06720
   Note: KEGG_RID:R05605

10. beta-D-Glucose-6-phosphate:NADP+ 1-oxoreductase, EC 1.1.1.49
   NADP + beta-D-Glucose 6-phosphate ⇌ NADPH + H+ + 6-phospho-D-glucono-1-5-lactone  (cytosol)
   Genes: PSHA_RS05655
   Note: KEGG_RID:R02736
PROTEIN_CLASS:1.1.1.49

11. 6-Phospho-D-glucono-1,5-lactone lactonohydrolase, EC 3.1.1.31
   H2O + 6-phospho-D-glucono-1-5-lactone ⇌ H+ + 6-Phospho-D-gluconate  (cytosol)
   Genes: PSHA_RS05660
   Note: KEGG_RID:R02035

12. 6-Phospho-D-gluconate hydro-lyase, EC 4.2.1.12
   6-Phospho-D-gluconate → H2O + 2-Keto-3-deoxy-6-phosphogluconate  (cytosol)
   Genes: PSHA_RS06715
   Note: KEGG_RID:R02036
PROTEIN_CLASS:4.2.1.12

13. ATP:2-dehydro-3-deoxy-D-gluconate 6-phosphotransferase, EC 2.7.1.178, 2.7.1.45
   ATP + 2-keto-3-deoxygluconate ⇌ ADP + 2-Keto-3-deoxy-6-phosphogluconate  (cytosol)
   Genes: PSHA_RS08565
   Note: KEGG_RID:R01541

14. 6-Phospho-D-gluconate:NADP+ 2-oxidoreductase (decarboxylating), EC 1.1.1.351, 1.1.1.44
   NADP + 6-Phospho-D-gluconate → NADPH + CO2 + D-Ribulose5-phosphate  (cytosol)
   Genes: PSHA_RS06920
   Note: KEGG_RID:R01528

15. ATP:D-Gluconate 6-phosphotransferase, EC 2.7.1.12
   ATP + GLCN ⇌ ADP + 6-Phospho-D-gluconate  (cytosol)
   Genes: PSHA_RS17150
   Note: KEGG_RID:R01737